Lactobacillus plantarum subsp. plantarum NC8 (Tjmoutinho/Lactobacillus): Phenylalanine metabolism
Organism: Lactiplantibacillus plantarum subsp. plantarum NC8
3 reactions and 4 genes.
The model file names no subsystems; reactions are grouped by the subsystem or pathway that their identifiers have in BiGG, VMH, KEGG or MetaCyc, so a group may be only a fragment of its pathway.

- H2O + H+ + 2-Phenylacetamide <-> NH3 + PACT in the cytosol. 2-phenylacetamide amidohydrolase (EC 3.5.1.4), encoded by 1036177_._3_._peg_._984.
- NAD + CoA + Acetaldehyde <-> NADH + Acetyl-CoA + H+ in the cytosol. acetaldehyde:NAD+ oxidoreductase (CoA-acetylating) (EC 1.2.1.10), encoded by 1036177_._3_._peg_._573 or 1036177_._3_._peg_._890.
- 2-Oxoglutarate + L-Phenylalanine <-> L-Glutamate + Phenylpyruvate in the cytosol. L-Phenylalanine:2-oxoglutarate aminotransferase (EC 2.6.1.1, 2.6.1.5, 2.6.1.57), encoded by 1036177_._3_._peg_._2731.